Pathway: Propanoate metabolism - Streptococcus pyogenes MGAS10750 (serotype M4)
KEGG pathway spi00640
Organism: Streptococcus pyogenes MGAS10750 (serotype M4) (Prokaryotes > Bacteria > Bacilli > Streptococcus)
Derived from the reference map by orthology, which does not show that the pathway is active here.
Class: Metabolism > Carbohydrate metabolism

[Reactions]
  Propanoyl phosphate <=> Propanoyl-CoA. Propanoyl-CoA + Orthophosphate <=> Propanoyl phosphate + CoA (R00921, EC 2.3.1.8). Catalysed by phosphate acetyltransferase: pta (MGAS10750_Spy1001).
  2-Oxobutanoate <=> Propanoyl-CoA. 2-Oxobutanoate + CoA <=> Propanoyl-CoA + Formate (R06987, EC 2.3.1.54). Catalysed by formate C-acetyltransferase: pfl (MGAS10750_Spy1628).
  Enzyme N6-(dihydrolipoyl)lysine => Enzyme N6-(lipoyl)lysine. Enzyme N6-(dihydrolipoyl)lysine + NAD+ <=> Enzyme N6-(lipoyl)lysine + NADH + H+ (R07618, EC 1.8.1.4). Catalysed by dihydrolipoyl dehydrogenase: acoL (MGAS10750_Spy0907).
  Propanoate <=> Propanoyl phosphate. ATP + Propanoate <=> ADP + Propanoyl phosphate (R01353, EC 2.7.2.1). Catalysed by acetate kinase: ackA (MGAS10750_Spy0101).
  Acetyl-CoA => Malonyl-CoA. ATP + Acetyl-CoA + HCO3- <=> ADP + Orthophosphate + Malonyl-CoA (R00742, EC 6.4.1.2). Catalysed by acetyl-CoA carboxylase, biotin carboxylase subunit: accC (MGAS10750_Spy1545); acetyl-CoA carboxylase carboxyl transferase subunit alpha: accD (MGAS10750_Spy1543); acetyl-CoA carboxylase carboxyl transferase subunit beta: accA (MGAS10750_Spy1544); acetyl-CoA carboxylase biotin carboxyl carrier protein: accB (MGAS10750_Spy1547).
  2-Hydroxybutanoic acid <=> 2-Oxobutanoate. 2-Hydroxybutanoic acid + NAD+ <=> 2-Oxobutanoate + NADH + H+ (R01000, EC 1.1.1.27). Catalysed by L-lactate dehydrogenase: ldh (MGAS10750_Spy1022).
  Hydroxyacetone => Propane-1,2-diol. Propane-1,2-diol + NAD+ <=> Hydroxyacetone + NADH + H+ (R10717, EC 1.1.1.6). Catalysed by glycerol dehydrogenase: gldA (MGAS10750_Spy1835).
  (S)-Lactaldehyde <=> Methylglyoxal. (S)-Lactaldehyde + NAD+ <=> Methylglyoxal + NADH + H+ (R10715, EC 1.1.1.6). Catalysed by glycerol dehydrogenase: gldA.
